Vitamin B12 metabolism in Staphylococcus aureus subsp aureus 21202
Subsystem of AGORA2 Staphylococcus aureus subsp aureus 21202, a genome-scale metabolic model of Staphylococcus aureus subsp aureus 21202, version 2.01. It holds 11 reactions and 3 genes.

- ATP + Cobinamide + H+ ⇌ Adenosyl cobinamide + triphosphate(5-) in the cytosol. Cobinamide adenyltransferase (EC 2.5.1.17), no gene assigned. MetaNetX MNXR81868.
- Adenosyl cobinamide + ATP → Adenosyl cobinamide phosphate + ADP + H+ in the cytosol. Adenosyl cobinamide kinase (EC 2.7.1.156), no gene assigned. MetaNetX MNXR81559.
- Adenosyl cobinamide phosphate + GTP + H+ → Adenosine-GDP-cobinamide + Diphosphate in the cytosol. Adenosyl cobinamide phosphate guanyltransferase (EC 2.7.1.156), no gene assigned. MetaNetX MNXR356.
- Adenosine-GDP-cobinamide + N1-(alpha-D-ribosyl)-5,6-dimethylbenzimidazole → Adenosylcobalamin + GMP + H+ in the cytosol. Adenosylcobalamin 5-phosphate synthase (EC 3.1.3.73), no gene assigned. MetaNetX MNXR81563.
- ATP + Cob(I)alamin + H+ ⇌ Adenosylcobalamin + triphosphate(5-) in the cytosol. cob(I)alamin adenosyltransferase (EC 2.5.1.17), no gene assigned. MetaNetX MNXR81874.
- 2 S-Adenosyl-L-methionine + Coproporphyrinogen III → 2 CO2 + 2 5-Deoxyadenosine + 2 L-methionine + Protoporphyrinogen IX in the cytosol. Oxygen Independent coproporphyrinogen-III oxidase (EC 1.3.99.22), no gene assigned. MetaNetX MNXR1273.
- N1-(5-Phospho-alpha-D-ribosyl)-5,6-dimethylbenzimidazole + H2O → phosphate + N1-(alpha-D-ribosyl)-5,6-dimethylbenzimidazole in the cytosol. alpha-ribazole 5-phosphate phosphatase (EC 3.1.3.-), no gene assigned. MetaNetX MNXR4671.
- S-Adenosyl-L-methionine + Uroporphyrinogen III ⇌ S-Adenosyl-L-homocysteine + H+ + Precorrin 1 in the cytosol. S adenosyl L methionine uroporphyrinogen III C methyltransferase, encoded by SA21202_RS04860. MetaNetX MNXR5475.
- S-Adenosyl-L-methionine + Precorrin 1 ⇌ S-Adenosyl-L-homocysteine + dihydrosirohydrochlorin in the cytosol. S adenosyl L methionine precorrin 1 C methyltransferase, encoded by SA21202_RS04860. MetaNetX MNXR6043.
- dihydrosirohydrochlorin + NAD+ → H+ + NADH + sirohydrochlorin in the cytosol. sirohydrochlorin dehydrogenase (NAD) (EC 1.3.1.76, 2.1.1.107), encoded by 904732.3.835_1.peg or 904732.3.86_2.peg. MetaNetX MNXR69898.
- Fe2+ + sirohydrochlorin → 3 H+ + Siroheme in the cytosol. sirohydrochlorin ferrochelatase (EC 2.1.1.107, 1.3.1.76, 4.99.1.4), no gene assigned. MetaNetX MNXR69900.

Genes: SA21202_RS04860, 904732.3.835_1.peg, 904732.3.86_2.peg